A KEGG organism pathway
Organism: Lactococcus lactis subsp. lactis KF147 (Prokaryotes > Bacteria > Bacilli > Lactococcus)
Projected from a reference pathway through KEGG orthologs, so not all of it need apply to this organism.

Reactions:
- D-Glucose 1-phosphate => dTDP-glucose. dTTP + D-Glucose 1-phosphate <=> Diphosphate + dTDP-glucose (R02328, EC 2.7.7.24). Catalysed by glucose-1-phosphate thymidylyltransferase: rmlA (LLKF_0189).
- dTDP-glucose => dTDP-4-oxo-6-deoxy-D-glucose. dTDP-glucose <=> dTDP-4-oxo-6-deoxy-D-glucose + H2O (R06513, EC 4.2.1.46). Catalysed by dTDP-glucose 4,6-dehydratase: rmlB (LLKF_0193).

Compounds on the reference map, across all species:
D-Glucose 1-phosphate; dTDP-glucose; dTDP-4-amino-4,6-dideoxy-D-glucose; Acarbose; dTDP-4-oxo-6-deoxy-D-glucose; Validamycin A; 2-epi-5-epi-Valiolone; 2-epi-5-epi-Valiolone 7-phosphate; 5-epi-Valiolone 7-phosphate; 5-epi-Valiolone; 2-Keto-5-epi-valiolone; Valienone; Valienone 7-phosphate; Salbostatin; Cetoniacytone A; Validoxylamine A; alpha-D-Sedoheptulopyranose 7-phosphate; Acarbose 7IV-phosphate; 5-epi-Valiolol 7-phosphate; 1-epi-Valienol 7-phosphate; 1,7-Diphospho-1-epi-valienol; NDP-1-epi-valienol 7-phosphate; dTDP-acarviose-7-phosphate; 1-epi-Valienol 1-phosphate; NDP-1-epi-valienol; Salbostatin 6'-phosphate; Validamine 7-phosphate; Validone 7-phosphate; Validoxylamine A 7'-phosphate; 2-Amino-5-epi-valiolone; 2-Aminovalienone; Cetoniacytone B; Validamycin B; Valienol 1-phosphate; GDP-valienol; Valienol 7-phosphate

The pathway described above: Acarbose and validamycin biosynthesis - Lactococcus lactis subsp. lactis KF147
KEGG pathway llk00525
Class: Metabolism > Biosynthesis of other secondary metabolites

Related pathways:
- Pentose phosphate pathway; Amino sugar and nucleotide sugar metabolism
